# Aminobenzoate degradation - Thermotoga maritima Tma100
KEGG pathway tmq00627
Organism: Thermotoga maritima Tma100 (Prokaryotes > Bacteria > Thermotogota > Thermotoga)
Derived from the reference map by orthology, which does not show that the pathway is active here.
Class: Metabolism > Xenobiotics biodegradation and metabolism

Reactions:
  Benzoyl phosphate => Benzoate. Benzoyl phosphate + H2O <=> Benzoate + Orthophosphate (R01421, EC 3.6.1.7). Catalysed by acylphosphatase: THMB_1599.
  Benzamide => Benzoate. Benzamide + H2O <=> Benzoate + Ammonia (R05590, EC 3.5.1.4). Catalysed by amidase: THMB_0115.
